One subsystem of model_modified (SysBioChalmers/EnzymeConstrained_humanModels), a genome-scale metabolic model of Homo sapiens: 24 reactions and 6 genes.

- GTP + H2O -> 6-[(1S,2R)-1,2-dihydroxy-3-triphosphooxypropyl]-7,8-dihydropterin + formate + H+ in the cytosol. HMR_4160 (EC 3.5.4.16), encoded by GCH1. PMID 10727395.
- 6-[(1S,2R)-1,2-dihydroxy-3-triphosphooxypropyl]-7,8-dihydropterin -> 6-pyruvoyltetrahydropterin + triphosphate in the cytosol. HMR_4163 (EC 4.2.3.12), encoded by PTS. PMID 7493990.
- 6-pyruvoyltetrahydropterin + 2 H+ + 2 NADPH <-> 2 NADP+ + tetrahydrobiopterin in the cytosol. HMR_4165 (EC 1.1.1.153), encoded by SPR.
- dihydrobiopterin + H+ + NADPH <-> NADP+ + tetrahydrobiopterin in the cytosol. HMR_4523 (EC 1.5.1.34), encoded by QDPR. PMID 7317032.
- 6-pyruvoyltetrahydropterin + H+ + NADPH -> 6-lactoyl-5,6,7,8-tetrahydropterin + NADP+ in the cytosol. HMR_4166 (EC 1.1.1.153, 1.1.1.220), encoded by SPR. PMID 1883349, 2511841.
- 6-lactoyl-5,6,7,8-tetrahydropterin + H+ + NADPH -> NADP+ + tetrahydrobiopterin in the cytosol. HMR_4167 (EC 1.1.1.153), encoded by SPR. PMID 1883349.
- 2,5-diamino-6-(5-triphosphoryl-3,4-trihydroxy-2-oxopentyl)-amino-4-oxopyrimidine <-> 6-[(1S,2R)-1,2-dihydroxy-3-triphosphooxypropyl]-7,8-dihydropterin + H2O in the cytosol. HMR_4817 (EC 3.5.4.16), encoded by GCH1. PMID 10727395.
- 2,5-diaminopyrimidine nucleoside triphosphate + formate + H+ <-> formamidopyrimidine nucleoside triphosphate + H2O in the cytosol. HMR_4833 (EC 3.5.4.16), encoded by GCH1. PMID 10727395.
- GTP + H2O -> 6-[(1S,2R)-1,2-dihydroxy-3-triphosphooxypropyl]-7,8-dihydropterin + formate + H+ in the nucleus. HMR_4162 (EC 3.5.4.16), encoded by GCH1. PMID 10727395.
- 2,5-diamino-6-(5-triphosphoryl-3,4-trihydroxy-2-oxopentyl)-amino-4-oxopyrimidine <-> 6-[(1S,2R)-1,2-dihydroxy-3-triphosphooxypropyl]-7,8-dihydropterin + H2O in the nucleus. HMR_4818 (EC 3.5.4.16), encoded by GCH1. PMID 10727395.
- 6-[(1S,2R)-1,2-dihydroxy-3-triphosphooxypropyl]-7,8-dihydropterin -> 6-pyruvoyltetrahydropterin + triphosphate in the nucleus. HMR_8738 (EC 4.2.3.12), encoded by PTS.
- 6-pyruvoyltetrahydropterin + 2 H+ + 2 NADPH -> 2 NADP+ + tetrahydrobiopterin in the nucleus. HMR_8739 (EC 1.1.1.153), encoded by SPR.
- 2,5-diaminopyrimidine nucleoside triphosphate + formate + H+ <-> formamidopyrimidine nucleoside triphosphate + H2O in the nucleus. HMR_4834 (EC 3.5.4.16), encoded by GCH1. PMID 10727395.
- GTP + H2O -> formamidopyrimidine nucleoside triphosphate in the cytosol. HMR_4169 (EC 3.5.4.16), encoded by GCH1. PMID 10727395.
- GTP + H2O -> formamidopyrimidine nucleoside triphosphate in the nucleus. HMR_4170 (EC 3.5.4.16), encoded by GCH1. PMID 10727395.
- 4alpha-hydroxytetrahydrobiopterin <-> H2O + O2-4a-cyclic-tetrahydrobiopterin in the cytosol. HMR_4539 (EC 4.2.1.96), encoded by PCBD2 or PCBD1. PMID 10727395, 8921004.
- O2-4a-cyclic-tetrahydrobiopterin <-> quinonoid dihydrobiopterin in the cytosol. HMR_4541 (EC 4.2.1.96), encoded by PCBD2 or PCBD1.
- 4alpha-hydroxytetrahydrobiopterin <-> H2O + quinonoid dihydrobiopterin in the cytosol. HMR_4543 (EC 4.2.1.96), encoded by PCBD2 or PCBD1. PMID 1988938, 1355046, 10727395.
- 4alpha-hydroxytetrahydrobiopterin <-> H2O + O2-4a-cyclic-tetrahydrobiopterin in the nucleus. HMR_4540 (EC 4.2.1.96), encoded by PCBD2 or PCBD1. PMID 10727395, 8921004.
- O2-4a-cyclic-tetrahydrobiopterin <-> quinonoid dihydrobiopterin in the nucleus. HMR_4542 (EC 4.2.1.96), encoded by PCBD2 or PCBD1. PMID 8921004.
- 4alpha-hydroxytetrahydrobiopterin <-> H2O + quinonoid dihydrobiopterin in the nucleus. HMR_4544 (EC 4.2.1.96), encoded by PCBD2 or PCBD1. PMID 1988938, 1355046, 10727395.
- 2,5-diamino-6-(5-triphosphoryl-3,4-trihydroxy-2-oxopentyl)-amino-4-oxopyrimidine <-> 2,5-diaminopyrimidine nucleoside triphosphate in the cytosol. HMR_4835 (EC 3.5.4.16), encoded by GCH1. PMID 10727395.
- 2,5-diamino-6-(5-triphosphoryl-3,4-trihydroxy-2-oxopentyl)-amino-4-oxopyrimidine <-> 2,5-diaminopyrimidine nucleoside triphosphate in the nucleus. HMR_4836 (EC 3.5.4.16), encoded by GCH1. PMID 10727395.
- 4alpha-hydroxytetrahydrobiopterin -> dihydrobiopterin + H2O in the cytosol. HMR_8538 (EC 4.2.1.96), encoded by PCBD2 or PCBD1.

Genes: GCH1, PTS, SPR, QDPR, PCBD2, PCBD1

Subsystem: Biopterin metabolism